Drug metabolism in Streptococcus sobrinus TCI 13
Subsystem of AGORA2 Streptococcus sobrinus TCI 13, a genome-scale metabolic model of Streptococcus sobrinus TCI 13, version 2.01. It holds 4 reactions and 2 genes.

1. Chloramphenicol Microbiota nitroreduction (CAP_NR)
   Chloramphenicol + proton + Nicotinamide adenine dinucleotide phosphate - reduced ⇌ Water + Nicotinamide adenine dinucleotide phosphate + Nitrosochloramphenicol  (cytosol)
   Genes: 1074053.3.1016.peg

2. Clonazepam Microbiota nitroreduction (CZP_NR)
   Clonazepam + 3 proton + 3 Nicotinamide adenine dinucleotide phosphate - reduced ⇌ 7-Aminoclonazepam + 2 Water + 3 Nicotinamide adenine dinucleotide phosphate  (cytosol)
   Genes: 1074053.3.1016.peg

3. Cytidine Deaminase (Gemcitabine) (DFDCYTDD)
   Gemcitabine + Water + proton → 2,2-Difluorodeoxyuridine + Ammonium  (cytosol)
   Genes: 1074053.3.325.peg

4. Nitrazepam Microbiota nitroreduction (NZP_NR)
   3 proton + 3 Nicotinamide adenine dinucleotide phosphate - reduced + Nitrazepam, Benzalin, Neozepam ⇌ 7-Amino Nitrozepam + 2 Water + 3 Nicotinamide adenine dinucleotide phosphate  (cytosol)
   Genes: 1074053.3.1016.peg